One subsystem of Path2Models BMID000000140803, a genome-scale metabolic model of Saprospira grandis (strain Lewin): 20 reactions and 9 genes.
The model assigns no subsystems; reactions are grouped by the KEGG pathway of their KEGG reaction, so a group may be only a fragment of its pathway. Arrows are two-way because the pipeline did not curate directions.

1. dihydrofolate:NAD+ oxidoreductase, EC 1.5.1.3
   H(+) + NADH(2-) + folate <=> dihydrofolate(2-) + NAD(+)  (intracellular)
   Genes: SGRA_3126

2. 5,6,7,8-tetrahydrofolate:NAD+ oxidoreductase, EC 1.5.1.3
   H(+) + NADH(2-) + dihydrofolate(2-) <=> (6S)-5,6,7,8-tetrahydrofolate + NAD(+)  (intracellular)
   Genes: SGRA_3126

3. 5,6,7,8-tetrahydrofolate:NAD+ oxidoreductase, EC 1.5.1.3
   2 H(+) + 2 NADH(2-) + folate <=> (6S)-5,6,7,8-tetrahydrofolate + 2 NAD(+)  (intracellular)
   Genes: SGRA_3126

4. 5,6,7,8-tetrahydrofolate:NADP+ oxidoreductase, EC 1.5.1.3
   H(+) + dihydrofolate(2-) + NADPH <=> NADP(+) + (6S)-5,6,7,8-tetrahydrofolate  (intracellular)
   Genes: SGRA_3126

5. dihydrofolate:NADP+ oxidoreductase, EC 1.5.1.3
   H(+) + NADPH + folate <=> dihydrofolate(2-) + NADP(+)  (intracellular)
   Genes: SGRA_3126

6. 7,8-dihydropteroate:L-glutamate ligase (ADP-forming), EC 6.3.2.12, 6.3.2.17
   H(+) + dihydrofolate(2-) + ADP + phosphate <=> ATP + L-glutamate + 7,8-dihydropteroate  (intracellular)
   Genes: SGRA_0122

7. 2-amino-4-hydroxy-6-hydroxymethyl-7,8-dihydropteridine-diphosphate:4-aminobenzoate 2-amino-4-hydroxydihydropteridine-6-methenyltransferase, EC 2.5.1.15
   2-Amino-4-hydroxy-6-hydroxymethyl-7,8-dihydropteridine diphosphate + 4-aminobenzoate <=> diphosphate(3-) + 7,8-dihydropteroate  (intracellular)
   Genes: SGRA_2942

8. 2-amino-4-hydroxy-6-hydroxymethyl-7,8-dihydropteridine:4-aminobenzoate 2-amino-4-hydroxydihydropteridine-6-methenyltransferase, EC 2.5.1.15
   H2O + 7,8-dihydropteroate <=> 4-aminobenzoate + 2-amino-6-(hydroxymethyl)-7,8-dihydropteridin-4-ol  (intracellular)
   Genes: SGRA_2942

9. ATP:2-amino-4-hydroxy-6-hydroxymethyl-7,8-dihydropteridine 6'-pyrophosphotransferase, EC 2.7.6.3
   H(+) + 2-Amino-4-hydroxy-6-hydroxymethyl-7,8-dihydropteridine diphosphate + AMP <=> ATP + 2-amino-6-(hydroxymethyl)-7,8-dihydropteridin-4-ol  (intracellular)
   Genes: SGRA_2627

10. chorismate:L-glutamine aminotransferase, EC 2.6.1.85
   chorismate(2-) + L-glutamine zwitterion <=> 4-amino-4-deoxychorismate(1-) + L-glutamate  (intracellular)
   Genes: SGRA_3649

11. Tetrahydrofolyl-[Glu](n):L-glutamate gamma-ligase (ADP-forming), EC 6.3.2.17
   Tetrahydrofolyl-[Glu](n) + ATP + L-glutamate <=> Tetrahydrofolyl-[Glu](n) + ADP + phosphate  (intracellular)
   Genes: SGRA_0122

12. Tetrahydrofolate:L-glutamate gamma-ligase (ADP-forming), EC 6.3.2.17
   ATP + (6S)-5,6,7,8-tetrahydrofolate + L-glutamate <=> a tetrahydrofolate-glutamate + ADP + phosphate  (intracellular)
   Genes: SGRA_0122

13. 5,6,7,8-tetrahydrofolate:NADP+ oxidoreductase, EC 1.5.1.3
   2 H(+) + 2 NADPH + folate <=> 2 NADP(+) + (6S)-5,6,7,8-tetrahydrofolate  (intracellular)
   Genes: SGRA_3126

14. GTP 8,9-hydrolase, EC 3.5.4.16
   H(+) + H2O + GTP <=> Formamidopyrimidine nucleoside triphosphate  (intracellular)
   Genes: SGRA_3353

15. formamidopyrimidine nucleoside triphosphate amidohydrolase, EC 3.5.4.16
   H2O + Formamidopyrimidine nucleoside triphosphate <=> 2 H(+) + formate + triaminopyrimidine triphosphate  (intracellular)
   Genes: SGRA_3353

16. 2,5-Diaminopyrimidine nucleoside triphosphate mutase, EC 3.5.4.16
   H(+) + triaminopyrimidine triphosphate <=> 2,5-Diamino-6-(5'-triphosphoryl-3',4'-trihydroxy-2'-oxopentyl)- amino-4-oxopyrimidine  (intracellular)
   Genes: SGRA_3353

17. 2-Amino-4-hydroxy-6-(erythro-1,2,3-trihydroxypropyl) dihydropteridine triphosphate hydrolase, EC 3.5.4.16
   H(+) + H2O + 7,8-dihydroneopterin 3'-triphosphate(4-) <=> 2,5-Diamino-6-(5'-triphosphoryl-3',4'-trihydroxy-2'-oxopentyl)- amino-4-oxopyrimidine  (intracellular)
   Genes: SGRA_3353

18. 2-Amino-4-hydroxy-6-(erythro-1,2,3-trihydroxypropyl) dihydropteridine triphosphate phosphohydrolase (alkaline optimum), EC 3.1.3.1
   3 H2O + 7,8-dihydroneopterin 3'-triphosphate(4-) <=> 2 H(+) + 3 phosphate + 7,8-dihydroneopterin  (intracellular)
   Genes: SGRA_0894

19. 2-amino-4-hydroxy-6-(erythro-1,2,3-trihydroxypropyl) dihydropteridine triphosphate lyase, EC 4.2.3.12
   H(+) + triphosphate(4-) + 6-pyruvoyl-5,6,7,8-tetrahydropterin <=> H(+) + 7,8-dihydroneopterin 3'-triphosphate(4-)  (intracellular)
   Genes: SGRA_2005 or SGRA_4123

20. 7,8-dihydroneopterin 3'-triphosphate acetaldehyde-lyase (6-carboxy-5,6,7,8-tetrahydropterin and triphosphate-forming), EC 4.1.2.50
   H(+) + H2O + 7,8-dihydroneopterin 3'-triphosphate(4-) <=> 2 H(+) + 6-carboxy-5,6,7,8-tetrahydropterin + triphosphate(4-) + acetaldehyde  (intracellular)
   Genes: SGRA_2005 or SGRA_4123

Subsystem: Folate biosynthesis